SRR9274702.asm1 (Gibbons-Lab/2021_microbiome_course_data): Nitrogen metabolism
Organism: an organism or community that the file does not name
6 reactions and 3 genes.
The model file names no subsystems; reactions are grouped by the subsystem or pathway that their identifiers have in BiGG, VMH, KEGG or MetaCyc, so a group may be only a fragment of its pathway.

1. Allantoinase, EC 3.5.2.5
   Allantoin + H2O => Allantoate + H+  (cytosol)
   Rhea 30819, 30820; MetaNetX MNXR95769

2. Carboxylic acid dissociation
   CO2 + H2O <=> Carbonic acid  (cytosol)
   Genes: k141_19_8
   MetaNetX MNXR138493

3. Nitrite Reductase (Ubiquinole-8, periplasm)
   2 H+ [periplasm] + Nitrite [periplasm] + 3 Ubiquinol-8 [cytosol] => 2 H2O [periplasm] + Ammonium [periplasm] + 3 Ubiquinone-8 [cytosol]
   Rhea 29155, 29156; MetaNetX MNXR102064

4. Ureidoglycolate hydrolase, EC 3.5.1.116, 3.5.3.19
   H2O + 2 H+ + (-)-Ureidoglycolate => CO2 + Glyoxylate + 2 Ammonium  (cytosol)
   Rhea 19809, 19810; KEGG R00469; MetaNetX MNXR105091

5. Glutamate dehydrogenase (NAD), EC 1.4.1.2, 1.4.1.3, 1.4.1.4
   L-Glutamate + H2O + Nicotinamide adenine dinucleotide <=> 2-Oxoglutarate + 2 H+ + Nicotinamide adenine dinucleotide - reduced + Ammonia  (cytosol)
   Genes: k141_19_22
   Rhea 15133, 15134; KEGG R00243; MetaNetX MNXR100085

6. L-glutamate ferredoxin oxidoreductase, EC 1.4.7.1
   2-Oxoglutarate + 2 Reduced ferredoxin + L-Glutamine + 2 H+ => 2 Oxidized ferredoxin + 2 L-Glutamate  (cytosol)
   Genes: k141_41_105
   KEGG R00021; MetaNetX MNXR100245